One subsystem of AGORA2 Helicobacter pylori GAM263BFi, a genome-scale metabolic model of Helicobacter pylori GAM263BFi, version 2.01: 19 reactions and 15 genes.
Reactions are grouped by the subsystem they have in other AGORA2 strains.

1. arabinose isomerase, EC 5.3.1.3
   D-Arabinose <=> D-ribulose  (cytoplasm)

2. D-ribulokinase (reversible), EC 2.7.1.16, 2.7.1.47
   ATP + D-ribulose <=> ADP + proton + D-ribulose 5-phosphate(2-)  (cytoplasm)
   Genes: HMPREF1419_RS09530

3. Ribulose 5-Phosphate 3-Epimerase, EC 5.1.3.1
   D-ribulose 5-phosphate(2-) <=> D-xylulose 5-phosphate(2-)  (cytoplasm)
   Genes: HMPREF1419_RS04390 or WP_025450360.1

4. D-xylulose-5-phosphate:thiamin diphosphate glycolaldehydetransferase
   proton + Thiamine diphosphate + D-xylulose 5-phosphate(2-) <=> alpha,beta-Dihydroxyethyl-ThDP + Glyceraldehyde 3-phosphate  (cytoplasm)
   Genes: WP_025451329.1

5. Transaldolase, EC 2.2.1.2
   Glyceraldehyde 3-phosphate + Sedoheptulose 7-phosphate <=> D-Erythrose 4-phosphate + D-Fructose 6-phosphate  (cytoplasm)
   Genes: 1159047.3.637_41.peg

6. Sedoheptulose 1,7-bisphosphate D-glyceraldehyde-3-phosphate-lyase, EC 4.1.2.13
   Sedoheptulose 1,7-bisphosphate <=> Dihydroxyacetone phosphate + D-Erythrose 4-phosphate  (cytoplasm)
   Genes: HMPREF1419_RS07850

7. Transketolase, EC 2.2.1.1
   D-Erythrose 4-phosphate + D-xylulose 5-phosphate(2-) <=> D-Fructose 6-phosphate + Glyceraldehyde 3-phosphate  (cytoplasm)
   Genes: 1159047.3.99_42.peg

8. Transketolase, EC 2.2.1.1
   alpha-D-Ribose 5-phosphate + D-xylulose 5-phosphate(2-) <=> Glyceraldehyde 3-phosphate + Sedoheptulose 7-phosphate  (cytoplasm)
   Genes: 1159047.3.99_42.peg

9. beta-D-Glucose-6-phosphateNADP+ 1-oxoreductase, EC 1.1.1.49
   beta-D-glucose 6-phosphate + Nicotinamide adenine dinucleotide phosphate <=> 6-phospho-D-glucono-1,5-lactone + proton + Nicotinamide adenine dinucleotide phosphate - reduced  (cytoplasm)
   Genes: 1159047.3.1360_46.peg

10. 6-Phosphogluconolactonase, EC 3.1.1.31
   6-phospho-D-glucono-1,5-lactone + Water => 6-Phospho-D-gluconate + proton  (cytoplasm)
   Genes: 1159047.3.1359_31.peg

11. 6-phosphogluconate dehydratase, EC 4.2.1.12
   6-Phospho-D-gluconate => 2-Dehydro-3-deoxy-D-gluconate 6-phosphate + Water  (cytoplasm)
   Genes: 1159047.3.1361_2.peg

12. 2-dehydro-3-deoxy-phosphogluconate aldolase, EC 4.1.2.14
   2-Dehydro-3-deoxy-D-gluconate 6-phosphate => Glyceraldehyde 3-phosphate + Pyruvate  (cytoplasm)

13. glucose 6-phosphate dehydrogenase
   D-Glucose 6-phosphate + Nicotinamide adenine dinucleotide phosphate => 6-phospho-D-glucono-1,5-lactone + proton + Nicotinamide adenine dinucleotide phosphate - reduced  (cytoplasm)
   Genes: 1159047.3.1360_46.peg

14. Glucose dehydrogenase (ubiquinone-8 as acceptor), periplasmatic
   D-glucose [periplasm] + Water [periplasm] + Ubiquinone-8 [cytoplasm] => D-gluconate [periplasm] + proton [periplasm] + Ubiquinol-8 [cytoplasm]

15. gluconokinase, EC 2.7.1.12
   ATP + D-gluconate => 6-Phospho-D-gluconate + ADP + proton  (cytoplasm)

16. ATP:Sedoheptulose 1-Phosphotransferase, EC 2.7.1.3
   Sedoheptulose + ATP <=> Sedoheptulose 1-phosphate + ADP + proton  (cytoplasm)
   Genes: WP_001956252.1

17. Phosphopentomutase, EC 5.4.2.-, 5.4.2.2, 5.4.2.7
   alpha-D-Ribose 1-phosphate <=> alpha-D-Ribose 5-phosphate  (cytoplasm)
   Genes: WP_001955523.1 or HMPREF1419_RS03515

18. Phosphoribosylpyrophosphate Synthetase, EC 2.7.6.1
   ATP + alpha-D-Ribose 5-phosphate <=> AMP + proton + 5-Phospho-alpha-D-ribose 1-diphosphate  (cytoplasm)
   Genes: WP_001877936.1 or HMPREF1419_RS09195

19. 2-Deoxy-D-Ribose 1-Phosphate 1, 5-Phosphomutase Ec:5.4.2.7
   2-Deoxy-D-ribose 1-phosphate <=> 2-deoxy-D-ribose 5-phosphate(2-)  (cytoplasm)
   Genes: WP_001955523.1 or HMPREF1419_RS03515

Subsystem: Pentose phosphate pathway